EMBL GEMs Streptococcus uberis 0140J: Transport, Outer Membrane
Organism: Streptococcus uberis 0140J
10 reactions and 1 gene.
The model file names no subsystems; reactions are grouped by the subsystem or pathway that their identifiers have in BiGG, VMH, KEGG or MetaCyc, so a group may be only a fragment of its pathway.

reaction | equation | compartment | EC | gene rule | PMID
1,4-alpha-D-glucan transport via diffusion (extracellular to periplasm) irreversible | 1,4-alpha-D-glucan [extracellular space] -> 1,4-alpha-D-glucan [periplasm] | several | 2.4.1.161 | - | -
4-hydroxybenzaldehyde transport via diffusion (extracellular to periplasm) | 4-Hydroxybenzaldehyde [extracellular space] <-> 4-Hydroxybenzaldehyde [periplasm] | several | - | - | -
4-Hydroxybenzoate transport (extracellular) | 4-Hydroxybenzoate [extracellular space] <-> 4-Hydroxybenzoate [periplasm] | several | - | - | -
Aerobactin secretion (to extracellular) | Aerobactin minus Fe3 [periplasm] + H+ [periplasm] -> H+ [cytosol] + Aerobactin minus Fe3 [extracellular space] | several | - | - | -
Aerobactin transport via ton system (extracellular) | Aerobactin [extracellular space] + H+ [periplasm] -> H+ [cytosol] + Aerobactin [periplasm] | several | - | - | -
Benzaldehyde transport via diffusion (Extra-organism to periplasm) | Benzaldehyde [periplasm] <-> Benzaldehyde [extracellular space] | several | - | - | -
Fe-enterobactin transport via ton system (extracellular) | Fe-enterobactin [extracellular space] + H+ [periplasm] -> H+ [cytosol] + Fe-enterobactin [periplasm] | several | - | - | -
4-hydroxyphenylacetate transport via diffusion (extracellular to periplasm) | 4-Hydroxyphenylacetate [extracellular space] <-> 4-Hydroxyphenylacetate [periplasm] | several | - | DQM95_RS04960 | -
Salmochelin S4 Fe III transport via ton system extracellular | H+ [periplasm] + Salmochelin-S4-Fe-III [extracellular space] -> H+ [cytosol] + Salmochelin-S4-Fe-III [periplasm] | several | - | - | -
Uridine transport via diffusion (extracellular to periplasm) | Uridine [extracellular space] <-> Uridine [periplasm] | several | - | - | -